Path2Models BMID000000140918: Reactions with no subsystem (part 4 of 5)
Organism: Symbiobacterium thermophilum (strain T / IAM 14863)
691 reactions and 501 genes.

414. MNXR62024_i, EC 1.3.8.-
   H(+) + isobutyryl-CoA + FAD <=> H(+) + FADH2 + methylacrylyl-CoA  (intracellular)
   Genes: MetaCyc_GJMM_1640_MONOMER

415. MNXR62029_i, EC 4.2.1.17
   H2O + methylacrylyl-CoA <=> 3-hydroxy-2-methylpropanoyl-CoA(4-)  (intracellular)
   Genes: MetaCyc_GJMM_228_MONOMER or MetaCyc_GJMM_229_MONOMER or MetaCyc_GJMM_1646_MONOMER

416. 3-Hydroxy-2-methylpropanoyl-CoA hydrolase, EC 3.1.2.4
   H(+) + CoA + 3-hydroxy-2-isobutyrate <=> 3-hydroxy-2-methylpropanoyl-CoA(4-) + H2O  (intracellular)
   Genes: MetaCyc_GJMM_228_MONOMER

417. MNXR22348_i
   NADH(2-) + H2O <=> (6S)-6beta-hydroxy-1,4,5,6-tetrahydronicotinamide adenine dinucleotide  (intracellular)

418. MNXR22349_i
   NADH(2-) + H2O <=> (6R)-6beta-hydroxy-1,4,5,6-tetrahydronicotinamide adenine dinucleotide  (intracellular)

419. MNXR23950_i, EC 1.3.1.9
   H(+) + NADH(2-) + a trans oct-2-enoyl-[acp] <=> an octanoyl-[acp] + NAD(+)  (intracellular)

420. MNXR23954_i, EC 1.3.1.9
   H(+) + NADH(2-) + a trans hexadecenoyl-[acp] <=> a palmitoyl-[acp] + NAD(+)  (intracellular)

421. MNXR20330_i, EC 1.3.1.9
   H(+) + NADH(2-) + a trans-2-enoyl-[acyl-carrier protein] <=> a 2,3,4-saturated fatty acyl-[acp] + NAD(+)  (intracellular)

422. MNXR22664_i
   H(+) + NADH(2-) + dipicolinate <=> NAD(+) + (S)-2,3-dihydrodipicolinate  (intracellular)
   Genes: MetaCyc_GJMM_1614_MONOMER or MetaCyc_GJMM_1615_MONOMER

423. MNXR26379_i, EC 1.17.1.4
   2 H(+) + NADH(2-) + urate <=> 9H-xanthine + H2O + NAD(+)  (intracellular)

424. MNXR583_i, EC 1.1.1.-
   H(+) + NADH(2-) + 2-oxoglutarate <=> (R)-2-hydroxyglutarate + NAD(+)  (intracellular)

425. MNXR58194_i, EC 2.8.3.12
   3 H(+) + acetate + 2-Hydroxyglutaryl-CoA <=> 4 H(+) + acetyl-CoA(4-) + (R)-2-hydroxyglutarate  (intracellular)

426. MNXR61851_i, EC 2.3.1.9
   CoA + acetoacetyl-CoA <=> 2 acetyl-CoA(4-)  (intracellular)
   Genes: MetaCyc_GJMM_863_MONOMER or MetaCyc_GJMM_764_MONOMER or MetaCyc_GJMM_769_MONOMER or MetaCyc_GJMM_3012_MONOMER

427. RXN-13872
   NAD(+) <=> cyclic ADP-ribose: C15H20N5O13P2 + nicotinamide  (intracellular)

428. RXN-13873
   cyclic ADP-ribose: C15H20N5O13P2 + H2O <=> ADP-D-ribose + H(+)  (intracellular)

429. MNXR19817_i, EC 3.2.2.24
   ADP-D-ribosyl-(dinitrogen reductase) <=> a dinitrogen reductase + ADP-D-ribose  (intracellular)
   Genes: MetaCyc_GJMM_1585_MONOMER

430. MNXR22918_i, EC 1.8.1.4
   H(+) + NADH(2-) + an [apo BCAA dehydrogenase E2 protein] N6-lipoyl-L-lysine <=> an [apo BCAA dehydrogenase E2 protein] N6-dihydrolipoyl-L-lysine + NAD(+)  (intracellular)
   Genes: MetaCyc_GJMM_625_MONOMER or MetaCyc_GJMM_2235_MONOMER or MetaCyc_GJMM_2236_MONOMER or MetaCyc_GJMM_2237_MONOMER

431. MNXR22554_i, EC 3.5.3.1
   H(+) + urea + L-canaline <=> L-canavanine + H2O  (intracellular)
   Genes: MetaCyc_GJMM_34_MONOMER or MetaCyc_GJMM_1391_MONOMER or MetaCyc_GJMM_2744_MONOMER

432. MNXR22505_i, EC 4.3.2.1
   L-canavanine + fumarate(2-) <=> canavaninosuccinate  (intracellular)
   Genes: MetaCyc_GJMM_528_MONOMER or MetaCyc_GJMM_2849_MONOMER

433. MNXR20784_i, EC 6.3.4.5
   H(+) + canavaninosuccinate + diphosphate(3-) + AMP <=> O-ureidohomoserine + ATP + L-aspartate(1-)  (intracellular)
   Genes: MetaCyc_GJMM_2973_MONOMER

434. MNXR23556_i, EC 2.1.3.-
   carbamoyl phosphate(2-) + L-canaline <=> O-ureidohomoserine + phosphate  (intracellular)
   Genes: MetaCyc_GJMM_3118_MONOMER

435. MNXR62985_i, EC 6.3.2.29
   ATP + L-aspartate(1-) + cyanophycin primer <=> ADP + phosphate + cyanophycin primer-L-aspartate  (intracellular)

436. MNXR62986_i, EC 6.3.2.30
   ATP + L-argininium(1+) + cyanophycin primer-L-aspartate <=> ADP + cyanophycin macromolecule + phosphate  (intracellular)

437. MNXR61844_i, EC 6.3.2.30
   ADP + cyanophycin macromolecule + phosphate <=> [cyanophycin]-L-aspartate + ATP + L-argininium(1+)  (intracellular)

438. MNXR61843_i, EC 6.3.2.29
   ATP + L-aspartate(1-) + cyanophycin macromolecule <=> [cyanophycin]-L-aspartate + ADP + phosphate  (intracellular)

439. MNXR61758_i, EC 3.4.15.6
   H2O + cyanophycin macromolecule <=> beta-L-aspartyl-L-arginine  (intracellular)
   Genes: MetaCyc_GJMM_1791_MONOMER

440. MNXR36924_i, EC 3.4.13.21
   an L-amino acid + L-aspartate(1-) <=> a dipetide with aspartate at N-terminal + H2O  (intracellular)
   Genes: MetaCyc_GJMM_1844_MONOMER

441. MNXR64146_i, EC 6.2.1.-
   diphosphate(3-) + AMP + a (R)-2-hydroxy straight chain 2,3,4-saturated fatty acyl CoA <=> CoA + ATP + a (R)-2-hydroxy straight chain 2,3,4-saturated fatty acid  (intracellular)

442. diphosphate phosphohydrolase, EC 3.6.1.1
   H(+) + 2 phosphate <=> diphosphate(3-) + H2O  (intracellular)
   Genes: MetaCyc_GJMM_373_MONOMER or MetaCyc_GJMM_2643_MONOMER

443. MNXR24114_i, EC 2.7.7.63
   H(+) + an apo glycine-cleavage complex H protein + lipoate + ATP <=> diphosphate(3-) + AMP + a [glycine-cleavage complex H protein] N6-lipoyl-L-lysine  (intracellular)
   Genes: MetaCyc_GJMM_603_MONOMER or MetaCyc_GJMM_1582_MONOMER or MetaCyc_GJMM_1988_MONOMER

444. MNXR62758_i, EC 2.7.7.63
   AMP + a [glycine-cleavage complex H protein] N6-lipoyl-L-lysine <=> an apo glycine-cleavage complex H protein + lipoyl-AMP(1-)  (intracellular)
   Genes: MetaCyc_GJMM_603_MONOMER or MetaCyc_GJMM_1582_MONOMER or MetaCyc_GJMM_1988_MONOMER

445. MNXR63595_i, EC 2.7.7.63
   AMP + a [lipoyl-carrier protein] N6-lipoyl-L-lysine <=> lipoyl-AMP(1-) + lipoylprotein  (intracellular)
   Genes: MetaCyc_GJMM_603_MONOMER or MetaCyc_GJMM_1582_MONOMER or MetaCyc_GJMM_1988_MONOMER

446. MNXR62751_i, EC 3.5.1.-
   H2O + a [lipoyl-carrier protein] N6-lipoyl-L-lysine <=> lipoate + lipoylprotein  (intracellular)

447. MNXR62752_i, EC 2.3.1.200
   a [lipoyl-carrier protein] N6-lipoyl-L-lysine + glycine cleavage system lipoyl carrier <=> a [glycine-cleavage complex H protein] N6-lipoyl-L-lysine + lipoylprotein  (intracellular)

448. MNXR63945_i, EC 3.1.7.2
   H(+) + diphosphate(3-) + GTP <=> H(+) + guanosine 3'-diphosphate 5'-triphosphate + H2O  (intracellular)
   Genes: MetaCyc_GJMM_2515_MONOMER

449. MNXR55353_i, EC 6.2.1.3
   diphosphate(3-) + (Z)-15-tetracosenoyl-CoA + AMP <=> CoA + ATP + nervonate  (intracellular)
   Genes: MetaCyc_GJMM_663_MONOMER or MetaCyc_GJMM_857_MONOMER or MetaCyc_GJMM_3115_MONOMER

450. RXN66-484
   pristanate + CoA + ATP <=> pristanoyl-CoA + diphosphate(3-) + AMP  (intracellular)
   Genes: MetaCyc_GJMM_663_MONOMER or MetaCyc_GJMM_857_MONOMER or MetaCyc_GJMM_3115_MONOMER

451. RXN66-480
   phytenate: C20H37O2 + ATP + CoA <=> phytenoyl-CoA: C41H68N7O17P3S + AMP + diphosphate(3-)  (intracellular)
   Genes: MetaCyc_GJMM_663_MONOMER or MetaCyc_GJMM_857_MONOMER or MetaCyc_GJMM_3115_MONOMER

452. MNXR2041_i, EC 6.2.1.2, 6.2.1.3
   diphosphate(3-) + AMP + octanoyl-CoA(4-) <=> CoA + ATP + octanoate  (intracellular)
   Genes: MetaCyc_GJMM_663_MONOMER or MetaCyc_GJMM_857_MONOMER or MetaCyc_GJMM_3115_MONOMER

453. MNXR64149_i, EC 6.2.1.-
   diphosphate(3-) + AMP + a straight chain 2,3,4-saturated fatty acyl CoA <=> CoA + ATP + a straight chain 2,3,4-saturated fatty acid  (intracellular)
   Genes: MetaCyc_GJMM_663_MONOMER or MetaCyc_GJMM_857_MONOMER or MetaCyc_GJMM_3115_MONOMER

454. MNXR62071_i, EC 2.7.7.19
   ATP + messenger RNA <=> diphosphate(3-) + messenger RNA  (intracellular)
   Genes: MetaCyc_GJMM_1874_MONOMER

455. MNXR2010_i, EC 6.2.1.3
   diphosphate(3-) + AMP + oleoyl-CoA(4-) <=> CoA + ATP + oleate  (intracellular)
   Genes: MetaCyc_GJMM_663_MONOMER or MetaCyc_GJMM_857_MONOMER or MetaCyc_GJMM_3115_MONOMER

456. MNXR22237_i, EC 3.1.1.1
   H2O + an all-trans-retinyl ester <=> oleate + all-trans-retinol  (intracellular)
   Genes: MetaCyc_GJMM_1972_MONOMER

457. MNXR22988_i, EC 6.2.1.3
   diphosphate(3-) + AMP + acyl-CoA <=> CoA + ATP + oleate  (intracellular)
   Genes: MetaCyc_GJMM_663_MONOMER or MetaCyc_GJMM_857_MONOMER or MetaCyc_GJMM_3115_MONOMER

458. MNXR62726_i, EC 6.2.1.3
   diphosphate(3-) + AMP + eicosapentaenoyl-CoA <=> CoA + all-cis-5,8,11,14,17-icosapentaenoate + ATP  (intracellular)
   Genes: MetaCyc_GJMM_663_MONOMER or MetaCyc_GJMM_857_MONOMER or MetaCyc_GJMM_3115_MONOMER

459. MNXR63935_i, EC 2.5.1.75
   Dimethylallyl diphosphate + polynucleotide <=> diphosphate(3-) + a tRNA containing N6-dimethylallyladenosine  (intracellular)
   Genes: MetaCyc_GJMM_1816_MONOMER

460. MNXR63860_i, EC 2.7.7.77
   H(+) + MoO2-molybdopterin cofactor + GTP <=> diphosphate(3-) + Mo(VI)-molybdopterin guanine dinucleotide  (intracellular)
   Genes: MetaCyc_GJMM_536_MONOMER or MetaCyc_GJMM_3307_MONOMER

461. MNXR62670_i, EC 6.2.1.3
   2 H(+) + 3-oxocholest-4-en-26-oate + CoA + ATP <=> diphosphate(3-) + AMP + 3-oxocholest-4-en-26-oyl-CoA  (intracellular)
   Genes: MetaCyc_GJMM_663_MONOMER or MetaCyc_GJMM_857_MONOMER or MetaCyc_GJMM_3115_MONOMER

462. MNXR55347_i, EC 6.2.1.3
   diphosphate(3-) + AMP + α-linolenoyl-CoA <=> CoA + ATP + alpha-linolenate  (intracellular)
   Genes: MetaCyc_GJMM_663_MONOMER or MetaCyc_GJMM_857_MONOMER or MetaCyc_GJMM_3115_MONOMER

463. MNXR22341_i, EC 6.2.1.3
   diphosphate(3-) + AMP + 3-[(3aS,4S,7aS)-7a-methyl-1,5-dioxo-octahydro-1H-inden-4-yl]propanoyl-CoA <=> CoA + ATP + 9,17-dioxo-1,2,3,4,10,19-hexanorandrostan-5-oate  (intracellular)
   Genes: MetaCyc_GJMM_663_MONOMER or MetaCyc_GJMM_857_MONOMER or MetaCyc_GJMM_3115_MONOMER

464. MNXR64141_i, EC 6.2.1.-
   diphosphate(3-) + AMP + a 3-methyl-branched 2,3,4-saturated fatty acyl-CoA <=> CoA + ATP + a 3-methyl-branched 2,3,4-saturated fatty acid  (intracellular)
   Genes: MetaCyc_GJMM_663_MONOMER or MetaCyc_GJMM_857_MONOMER or MetaCyc_GJMM_3115_MONOMER

465. MNXR2015_i, EC 6.2.1.3
   diphosphate(3-) + AMP + linoleoyl-CoA(4-) <=> CoA + linoleate + ATP  (intracellular)
   Genes: MetaCyc_GJMM_663_MONOMER or MetaCyc_GJMM_857_MONOMER or MetaCyc_GJMM_3115_MONOMER

466. RXN66-483
   a 2-methyl branched 2,3,4-saturated fatty acid: + CoA + ATP <=> a 2-methyl branched 2,3,4-saturated fatty acyl-CoA: + diphosphate(3-) + AMP  (intracellular)
   Genes: MetaCyc_GJMM_663_MONOMER or MetaCyc_GJMM_857_MONOMER or MetaCyc_GJMM_3115_MONOMER

467. MNXR1994_i, EC 6.2.1.3
   caprate + CoA + ATP <=> diphosphate(3-) + AMP + decanoyl-CoA  (intracellular)
   Genes: MetaCyc_GJMM_663_MONOMER or MetaCyc_GJMM_857_MONOMER or MetaCyc_GJMM_3115_MONOMER

468. MNXR55232_i
   2-Amino-4-hydroxy-6-hydroxymethyl-7,8-dihydropteridine diphosphate + 4-(β-D-ribofuranosyl)aminobenzene-5'-phosphate <=> 2 H(+) + diphosphate(3-) + 7,8-H2pterin-6-yl-methyl-4-(β-D-ribofuranosyl)aminobenzene 5'-phosphate  (intracellular)
   Genes: MetaCyc_GJMM_3292_MONOMER

469. MNXR20176_i, EC 6.3.4.15
   a biotinylated [BCCP monomer] + diphosphate(3-) + AMP <=> a [biotin-carboxyl-carrier protein monomer] + ATP + biotin  (intracellular)

470. Deoxynucleoside triphosphate:DNA deoxynucleotidyltransferase, EC 2.7.7.31, 2.7.7.49, 2.7.7.7
   2'-deoxyribonucleoside triphosphate + DNA <=> diphosphate(3-) + DNA  (intracellular)
   Genes: MetaCyc_GJMM_2_MONOMER or MetaCyc_GJMM_14_MONOMER or MetaCyc_GJMM_908_MONOMER or MetaCyc_GJMM_1581_MONOMER or MetaCyc_GJMM_1955_MONOMER or MetaCyc_GJMM_2763_MONOMER or MetaCyc_GJMM_2998_MONOMER or MetaCyc_GJMM_3368_MONOMER or MetaCyc_GJMM_703_MONOMER

471. MNXR61738_i, EC 3.2.2.21
   DNA + an alkylated nucleobase <=> an alkylated DNA + H2O  (intracellular)
   Genes: MetaCyc_GJMM_2742_MONOMER

472. MNXR61655_i, EC 3.1.26.4
   H2O + a RNA-DNA hybrid <=> DNA + a nucleoside monophosphate  (intracellular)
   Genes: MetaCyc_GJMM_1543_MONOMER or MetaCyc_GJMM_2102_MONOMER or MetaCyc_GJMM_3021_MONOMER

473. MNXR36848_i, EC 3.1.13.1
   a nucleoside monophosphate <=> RNase II degradation substrate mRNA  (intracellular)
   Genes: MetaCyc_GJMM_468_MONOMER

474. MNXR37998_i, EC 3.1.13.1
   a tRNA precursor with a 5' extension and a long 3' trailer <=> a tRNA precursor with a 5' extension and a short 3' extension + a nucleoside monophosphate  (intracellular)
   Genes: MetaCyc_GJMM_468_MONOMER

475. MNXR24313_i, EC 3.1.26.12
   a polycistronic tRNA precursor <=> a tRNA precursor with a 5' extension and a short 3' extension + a polycistronic tRNA precursor  (intracellular)
   Genes: MetaCyc_GJMM_468_MONOMER

476. MNXR37999_i, EC 2.7.7.56
   ribonucleoside diphosphate + a tRNA precursor with a 5' extension <=> a tRNA precursor with a 5' extension and a short 3' extension + phosphate  (intracellular)
   Genes: MetaCyc_GJMM_378_MONOMER

477. MNXR19665_i, EC 3.1.26.5
   a tRNA precursor with a 5' extension and a short 3' extension <=> a single-stranded RNA + a tRNA precursor with a short 3' extension  (intracellular)
   Genes: MetaCyc_GJMM_468_MONOMER or MetaCyc_GJMM_3453_MONOMER

478. MNXR19661_i, EC 3.1.26.12
   RNase E degradation substrate mRNA <=> a single-stranded RNA  (intracellular)
   Genes: MetaCyc_GJMM_468_MONOMER

479. MNXR24321_i, EC 3.1.26.12
   RNase E mRNA processing substrate <=> RNase E processing product mRNA + a single-stranded RNA  (intracellular)
   Genes: MetaCyc_GJMM_468_MONOMER

480. MNXR24322_i, EC 3.1.26.12
   5S rRNA + 2 a single-stranded RNA <=> 9S rRNA  (intracellular)
   Genes: MetaCyc_GJMM_468_MONOMER

481. MNXR24308_i, EC 3.1.26.5
   a tRNA precursor with a 5' extension <=> a single-stranded RNA + an uncharged tRNA  (intracellular)
   Genes: MetaCyc_GJMM_468_MONOMER

482. MNXR24323_i, EC 3.1.26.12
   RNase G degradation substrate mRNA <=> 2 a single-stranded RNA  (intracellular)
   Genes: MetaCyc_GJMM_468_MONOMER

483. MNXR19663_i, EC 3.1.26.3
   RNase III mRNA processing substrate <=> RNase III processing product mRNA + 2 a single-stranded RNA  (intracellular)
   Genes: MetaCyc_GJMM_468_MONOMER or MetaCyc_GJMM_1522_MONOMER

484. MNXR38000_i, EC 2.7.7.56
   ribonucleoside diphosphate + an uncharged tRNA <=> a tRNA precursor with a short 3' extension + phosphate  (intracellular)
   Genes: MetaCyc_GJMM_378_MONOMER

485. MNXR38002_i, EC 3.1.13.5
   a tRNA precursor with a short 3' extension <=> an uncharged tRNA + a nucleoside monophosphate  (intracellular)

486. MNXR38001_i, EC 3.1.13.5
   a tRNA precursor with a 5' extension and a short 3' extension <=> a tRNA precursor with a 5' extension + a nucleoside monophosphate  (intracellular)

487. MNXR37944_i, EC 3.1.13.1
   a tRNA precursor with a 5' extension and a long 3' trailer <=> a tRNA precursor with a 5' extension + a nucleoside monophosphate  (intracellular)
   Genes: MetaCyc_GJMM_374_MONOMER

488. MNXR61637_i, EC 3.1.11.6
   H2O + single-stranded DNA <=> a single-stranded oligodeoxyribonucleotide + a nucleoside monophosphate  (intracellular)
   Genes: MetaCyc_GJMM_1915_MONOMER or MetaCyc_GJMM_1916_MONOMER

489. 5'-ribonucleotide phosphohydrolase, EC 3.1.3.31, 3.1.3.5
   H2O + a nucleoside monophosphate <=> ribonucleoside + phosphate  (intracellular)
   Genes: MetaCyc_GJMM_1062_MONOMER

490. MNXR24306_i, EC 3.1.26.12
   a polycistronic tRNA precursor <=> a polycistronic tRNA precursor + a tRNA precursor with a 5' extension and a long 3' trailer  (intracellular)
   Genes: MetaCyc_GJMM_468_MONOMER

491. MNXR63932_i, EC 2.7.7.41
   H(+) + a 1,2-diacylglycerol-3-phosphate + CTP(3-) <=> diphosphate(3-) + a CDP-2,3,4-saturated-diacylglycerol  (intracellular)
   Genes: MetaCyc_GJMM_1566_MONOMER

492. MNXR14612_i, EC 2.7.7.48, 2.7.7.6
   diphosphate(3-) + RNA <=> RNA + ribonucleoside triphosphate  (intracellular)
   Genes: MetaCyc_GJMM_55_MONOMER or MetaCyc_GJMM_1115_MONOMER or MetaCyc_GJMM_3146_MONOMER or MetaCyc_GJMM_3183_MONOMER or MetaCyc_GJMM_3184_MONOMER or MetaCyc_GJMM_3215_MONOMER

493. MNXR61660_i, EC 3.1.27.1, 3.1.27.5
   RNA + H2O <=> a 3' phosphooligonucleotide + nucleoside 3'-phosphate  (intracellular)
   Genes: MetaCyc_GJMM_468_MONOMER

494. MNXR17217_i, EC 2.7.7.56, 2.7.7.8
   RNA + ribonucleoside diphosphate <=> RNA + phosphate  (intracellular)
   Genes: MetaCyc_GJMM_378_MONOMER or MetaCyc_GJMM_1600_MONOMER

495. ATP:nucleoside-diphosphate phosphotransferase, EC 2.7.4.6
   H(+) + ATP + ribonucleoside diphosphate <=> ribonucleoside triphosphate + ADP  (intracellular)
   Genes: MetaCyc_GJMM_1763_MONOMER

496. MNXR63988_i, EC 1.17.4.-
   H2O + dGDP + an oxidized NrdH glutaredoxin-like protein <=> GDP(2-) + a reduced NrdH glutaredoxin-like protein  (intracellular)

497. MNXR62119_i, EC 1.17.4.-
   CDP + an oxidized NrdH glutaredoxin-like protein <=> H2O + dCDP + a reduced NrdH glutaredoxin-like protein  (intracellular)

498. MNXR63986_i, EC 1.17.4.-
   UDP + a reduced NrdH glutaredoxin-like protein <=> H2O + dUDP + an oxidized NrdH glutaredoxin-like protein  (intracellular)

499. MNXR63987_i, EC 1.17.4.-
   H2O + dADP + an oxidized NrdH glutaredoxin-like protein <=> ADP + a reduced NrdH glutaredoxin-like protein  (intracellular)

500. Itaconate:CoA ligase (GDP-forming), EC 6.2.1.4
   H(+) + CoA + itaconate(2-) + GTP <=> itaconyl-CoA(5-) + GDP(2-) + phosphate  (intracellular)
   Genes: MetaCyc_GJMM_2613_MONOMER or MetaCyc_GJMM_2614_MONOMER

501. MNXR61591_i, EC 2.4.1.83
   H(+) + a dolichyl phosphate + GDP-alpha-D-mannose <=> GDP(2-) + a dolichyl β-D-mannosyl phosphate  (intracellular)
   Genes: MetaCyc_GJMM_1771_MONOMER

502. MNXR55552_i, EC 2.7.6.5
   H(+) + guanosine 3',5'-bis(diphosphate) + AMP <=> ATP + GDP(2-)  (intracellular)
   Genes: MetaCyc_GJMM_1705_MONOMER or MetaCyc_GJMM_2515_MONOMER

503. Phosphoenolpyruvate:glycerone phosphotransferase, EC 2.7.1.121
   pyruvate + glycerone phosphate <=> glycerone + phosphoenolpyruvate  (intracellular)
   Genes: MetaCyc_GJMM_3390_MONOMER

504. MNXR61613_i, EC 2.7.3.9
   pyruvate + 3'-phospho-L-histidine <=> a [protein]-L-histidine + phosphoenolpyruvate  (intracellular)
   Genes: MetaCyc_GJMM_3390_MONOMER

505. MNXR22800_i
   2 a biotinylated [BCCP monomer] <=> a biotinylated [BCCP dimer]  (intracellular)

506. MNXR57681_i, EC 3.5.1.-, 3.5.1.19
   pyrazinecarboxamide + H2O <=> pyrazine-2-carboxylate + NH4(+)  (intracellular)
   Genes: MetaCyc_GJMM_1652_MONOMER

507. MNXR61471_i, EC 1.7.2.2
   7 H(+) + nitrite + 6 a reduced c-type cytochrome <=> NH4(+) + 2 H2O + 6 ferricytochrome c  (intracellular)
   Genes: MetaCyc_GJMM_773_MONOMER

508. MNXR61915_i, EC 1.11.1.5
   2 H2O + 2 ferricytochrome c <=> 2 a reduced c-type cytochrome + hydrogen peroxide  (intracellular)
   Genes: MetaCyc_GJMM_2120_MONOMER

509. MNXR61914_i, EC 1.9.3.1
   2 H2O + 4 ferricytochrome c <=> 4 a reduced c-type cytochrome + dioxygen  (intracellular)
   Genes: MetaCyc_GJMM_2169_MONOMER or MetaCyc_GJMM_2170_MONOMER or MetaCyc_GJMM_2171_MONOMER or MetaCyc_GJMM_3255_MONOMER

510. MNXR19333_i, EC 1.13.12.16
   nitroethane + dioxygen <=> nitrite + acetaldehyde + MNXM9214_i  (intracellular)
   Genes: MetaCyc_GJMM_1402_MONOMER

511. fluoroacetaldehyde:L-threonine aldehydetransferase, EC 2.2.1.8
   4-fluoro-L-threonine zwitterion + acetaldehyde <=> L-threonine zwitterion + fluoroacetaldehyde  (intracellular)

512. MNXR1047_i, EC 1.11.1.6
   2 H2O + acetaldehyde <=> hydrogen peroxide + ethanol  (intracellular)
   Genes: MetaCyc_GJMM_2494_MONOMER

513. MNXR23435_i, EC 3.1.3.1
   ethanol + phosphate <=> ethyl phosphate(2-) + H2O  (intracellular)
   Genes: MetaCyc_GJMM_2216_MONOMER

514. MNXR63891_i, EC 4.1.2.5
   2-amino-3-hydroxybutanoic acid <=> glycine + acetaldehyde  (intracellular)
   Genes: MetaCyc_GJMM_1987_MONOMER or MetaCyc_GJMM_2481_MONOMER

515. MNXR22261_i, EC 1.4.3.19
   H(+) + 2-iminoacetate + hydrogen peroxide <=> glycine + dioxygen  (intracellular)

516. acetyl-phosphate ammonia:thioredoxin disulfide oxidoreductase(glycine-forming), EC 1.21.4.2
   H(+) + thioredoxin + glycine + phosphate <=> thioredoxin disulfide + NH4(+) + H2O + acetyl phosphate(2-)  (intracellular)
   Genes: MetaCyc_GJMM_2966_MONOMER or MetaCyc_GJMM_2969_MONOMER or MetaCyc_GJMM_2968_MONOMER

517. MNXR24220_i, EC 1.7.2.2
   7 H(+) + nitrite + 6 a reduced cytochrome c552 <=> 6 an oxidized cytochrome c552 + NH4(+) + 2 H2O  (intracellular)

518. 2'-Deoxyribonucleoside diphosphate:oxidized-thioredoxin 2'-oxidoreductase, EC 1.17.4.1
   thioredoxin + ribonucleoside diphosphate <=> thioredoxin disulfide + H2O + 2'-deoxyribonucleoside diphosphate  (intracellular)
   Genes: MetaCyc_GJMM_356_MONOMER or MetaCyc_GJMM_357_MONOMER or MetaCyc_GJMM_2859_MONOMER

519. MNXR63596_i, EC 1.8.4.11
   thioredoxin + a protein-L-methionine-(S)-S-oxide <=> thioredoxin disulfide + H2O + L-methionine zwitterion  (intracellular)
   Genes: MetaCyc_GJMM_1830_MONOMER

520. MNXR63926_i, EC 1.11.1.15
   thioredoxin + alkyl hydroperoxide <=> thioredoxin disulfide + H2O + a primary alcohol  (intracellular)
   Genes: MetaCyc_GJMM_3064_MONOMER

521. phosphate-monoester phosphohydrolase, EC 3.1.3.1, 3.1.3.2
   a primary alcohol + phosphate <=> phosphate monoester (0) + H2O  (intracellular)
   Genes: MetaCyc_GJMM_2216_MONOMER

522. MNXR61450_i, EC 1.11.1.15
   [protein]-disulfide + H2O + a primary alcohol <=> alkyl hydroperoxide + 2 peptidyl-cysteine  (intracellular)
   Genes: MetaCyc_GJMM_3064_MONOMER

523. MNXR57437_i, EC 1.11.2.3
   A + alkyl hydroperoxide <=> 2 a primary alcohol  (intracellular)
   Genes: MetaCyc_GJMM_2494_MONOMER

524. Glycerophosphodiester glycerophosphohydrolase, EC 3.1.4.46
   H2O + glycerol 1-phosphodiester <=> H(+) + sn-glycerol 3-phosphate(2-) + a primary alcohol  (intracellular)
   Genes: MetaCyc_GJMM_2536_MONOMER or MetaCyc_GJMM_2821_MONOMER

525. MNXR63856_i
   sn-glycerol 1-phosphate(2-) + a diacylglycerol prolipoprotein <=> a prolipoprotein + sn-glycerol 3-phosphate(2-)  (intracellular)
   Genes: MetaCyc_GJMM_451_MONOMER

526. MNXR61799_i, EC 3.4.23.36
   a prolipoprotein + H2O <=> a cleaved lipoprotein signal peptide + lipoprotein  (intracellular)
   Genes: MetaCyc_GJMM_1249_MONOMER or MetaCyc_GJMM_1311_MONOMER or MetaCyc_GJMM_3367_MONOMER

527. MNXR55516_i, EC 1.1.5.3, 1.1.99.5
   Ubiquinone-8 + sn-glycerol 3-phosphate(2-) <=> ubiquinol-8 + glycerone phosphate  (intracellular)
   Genes: MetaCyc_GJMM_469_MONOMER or MetaCyc_GJMM_2054_MONOMER or MetaCyc_GJMM_2055_MONOMER

528. MNXR49865_i, EC 1.1.5.3
   glycerone phosphate + an electron-transfer-related quinol <=> an electron-transfer-related quinone + sn-glycerol 3-phosphate(2-)  (intracellular)
   Genes: MetaCyc_GJMM_469_MONOMER or MetaCyc_GJMM_2054_MONOMER or MetaCyc_GJMM_2055_MONOMER

529. MNXR49244_i, EC 1.1.5.-
   pyruvate + an electron-transfer-related quinol <=> an electron-transfer-related quinone + (R)-lactate  (intracellular)

530. RXN-13805
   hexadecanedioyl-CoA: C37H60N7O19P3S + sn-glycerol 3-phosphate(2-) <=> CoA + 1-C16:0-DCA-2-LPA: C19H35O9P  (intracellular)
   Genes: MetaCyc_GJMM_1516_MONOMER

531. MNXR5040_i, EC 1.11.1.16
   thioredoxin + hydrogen peroxide <=> thioredoxin disulfide + 2 H2O  (intracellular)
   Genes: MetaCyc_GJMM_3064_MONOMER

532. MNXR64198_i
   thioredoxin <=> thioredoxin disulfide + 2 e(-)  (intracellular)

533. (S)-2-Hydroxy-acid:oxygen 2-oxidoreductase, EC 1.1.3.15
   hydrogen peroxide + a 2-oxocarboxylate <=> a (2S)-2-hydroxycarboxylate + dioxygen  (intracellular)
   Genes: MetaCyc_GJMM_111_MONOMER

534. MNXR22215_i
   2 Fe(2+) + 2 dioxygen <=> 2 Fe(3+) + 2 superoxide  (intracellular)

535. MNXR62621_i
   H(+) + Fe(2+) + hydrogen peroxide <=> Fe(3+) + H2O + hydroxyl  (intracellular)

536. MNXR62372_i
   H(+) + 8-oxo-dGTP <=> dGTP(3-) + hydroxyl  (intracellular)

537. MNXR62371_i
   H(+) + 8-oxo-GTP <=> GTP + hydroxyl  (intracellular)

538. MNXR24366_i
   H2O + dGTP(3-) + an oxidized flavodoxin <=> a reduced flavodoxin + GTP  (intracellular)

539. MNXR24363_i
   H2O + dCTP(3-) + an oxidized flavodoxin <=> a reduced flavodoxin + CTP(3-)  (intracellular)

540. MNXR24364_i
   H2O + an oxidized flavodoxin + dUTP(3-) <=> UTP (3-) + a reduced flavodoxin  (intracellular)

541. MNXR24365_i
   H2O + dATP + an oxidized flavodoxin <=> ATP + a reduced flavodoxin  (intracellular)

542. MNXR14429_i, EC 3.1.3.2, 3.6.1.29, 3.6.1.5
   H(+) + 2 H(+) + UMP(2-) + 2 phosphate <=> UTP (3-) + 2 H2O  (intracellular)

543. MNXR9881_i, EC 3.6.1.5
   2 H2O + CTP(3-) <=> H(+) + 2 H(+) + CMP + 2 phosphate  (intracellular)

544. superoxide:superoxide oxidoreductase, EC 1.15.1.1
   2 H(+) + 2 superoxide <=> hydrogen peroxide + dioxygen  (intracellular)
   Genes: MetaCyc_GJMM_221_MONOMER or MetaCyc_GJMM_1108_MONOMER

545. MNXR62049_i, EC 1.9.6.1
   nitrite + ferricytochrome <=> nitrate + ferrocytochrome  (intracellular)
   Genes: MetaCyc_GJMM_977_MONOMER or MetaCyc_GJMM_2129_MONOMER

546. MNXR22557_i
   pyruvate + hydroxylamine <=> H2O + pyruvate oxime  (intracellular)

547. MNXR57101_i, EC 2.7.6.2
   H(+) + AMP + Thiamine diphosphate <=> ATP + thiamine(1+)  (intracellular)
   Genes: MetaCyc_GJMM_1113_MONOMER

548. MNXR22911_i, EC 4.2.1.119
   H2O + a trans-2-enoyl-CoA <=> a (3R)-3-hydroxyacyl-CoA  (intracellular)
   Genes: MetaCyc_GJMM_228_MONOMER or MetaCyc_GJMM_229_MONOMER or MetaCyc_GJMM_1646_MONOMER

549. MNXR22956_i, EC 4.2.1.17
   a cis-2-enoyl-CoA + H2O <=> a (3R)-3-hydroxyacyl-CoA  (intracellular)
   Genes: MetaCyc_GJMM_228_MONOMER or MetaCyc_GJMM_229_MONOMER or MetaCyc_GJMM_1646_MONOMER

550. MNXR52032_i, EC 1.8.5.3
   H2O + dimethyl sulfide + a menaquinone <=> a menaquinol + dimethyl sulfoxide  (intracellular)
   Genes: MetaCyc_GJMM_755_MONOMER or MetaCyc_GJMM_756_MONOMER or MetaCyc_GJMM_757_MONOMER or MetaCyc_GJMM_2405_MONOMER or MetaCyc_GJMM_2406_MONOMER or MetaCyc_GJMM_2407_MONOMER

551. MNXR37177_i, EC 1.1.5.4
   a quinone + (S)-malate <=> a quinol + oxaloacetate  (intracellular)
   Genes: MetaCyc_GJMM_2615_MONOMER

552. O3-Acetyl-L-serine acetate-lyase (adding hydrogen sulfide), EC 2.5.1.47
   2 H(+) + acetate + L-selenocysteine zwitterion <=> H(+) + O-acetyl-L-serine zwitterion + hydrogen selenide  (intracellular)
   Genes: MetaCyc_GJMM_1206_MONOMER

553. MNXR23192_i
   H(+) + HSO(3)(-) <=> HSO(3)(-)  (intracellular)

554. citrate hydroxymutase, EC 4.2.1.3
   isocitrate(3-) <=> citrate  (intracellular)
   Genes: STH3164

555. 3-isopropylmalate dehydratase, EC 4.2.1.33
   (2S)-2-isopropylmalate(2-) <=> (2R,3S)-3-isopropylmalate(2-)  (intracellular)
   Genes: STH2116 or STH2115 or MetaCyc_GJMM_2188_MONOMER or MetaCyc_GJMM_2189_MONOMER

556. MNXR62354_i, EC 2.4.1.227
   H(+) + N-acetylmuramoyl-L-alanyl-D-glutamyl-L-lysyl-D-alanine-diphosphoundecaprenyl-N-acetylglucosamine + UDP <=> N-acetylmuramoyl-L-alanyl-γ-D-glutamyl-L-lysyl- D-alanyl-diphosphoundecaprenol + UDP-N-acetyl-alpha-D-glucosamine(2-)  (intracellular)

557. MNXR37391_i, EC 2.7.8.13
   ditrans,octacis-undecaprenyl phosphate + UDP-N-acetylmuramoyl-L-alanyl-γ-D-glutamyl-L-lysyl-D-alanine <=> N-acetylmuramoyl-L-alanyl-γ-D-glutamyl-L-lysyl- D-alanyl-diphosphoundecaprenol + UMP(2-)  (intracellular)
   Genes: MetaCyc_GJMM_1277_MONOMER

558. MNXR36198_i, EC 2.7.8.13
   UDP-N-acetylmuramoyl-L-alanyl-gamma-D-glutamyl-L-lysyl-D-alanyl-D-alanine(3-) + ditrans,octacis-undecaprenyl phosphate <=> undecaprenyldiphosphonato-N-acetylmuramoyl-L-alanyl-D-gamma-glutamyl-L-lysyl-D-alanyl-D-alanine + UMP(2-)  (intracellular)
   Genes: MetaCyc_GJMM_1277_MONOMER

559. MNXR62269_i, EC 2.7.8.-
   UDP-N-acetylmuramoyl-L-alanyl-D-glutamyl-6-carboxy-L-lysyl-D-alanyl-D-alanine + trans,octacis-decaprenyl phosphate <=> N-acetylmuramoyl-pentapeptide-diphospho-decaprenol + UMP(2-)  (intracellular)
   Genes: MetaCyc_GJMM_1277_MONOMER

560. MNXR62270_i, EC 2.4.1.227
   H(+) + N-acetylglucosamine--N-acetylmuramyl-(pentapeptide) pyrophosphoryl-decaprenol + UDP <=> N-acetylmuramoyl-pentapeptide-diphospho-decaprenol + UDP-N-acetyl-alpha-D-glucosamine(2-)  (intracellular)
   Genes: MetaCyc_GJMM_1279_MONOMER

561. MNXR61584_i, EC 2.4.1.56
   UDP + a N-acetyl-D-glucosaminyl-lipopolysaccharide <=> a lipopolysaccharide + UDP-N-acetyl-alpha-D-glucosamine(2-)  (intracellular)
   Genes: MetaCyc_GJMM_838_MONOMER or MetaCyc_GJMM_839_MONOMER

562. RXN-14025
   UMP(2-) + H2O <=> uridine + phosphate  (intracellular)
   Genes: MetaCyc_GJMM_1062_MONOMER

563. R03979, EC 3.1.8.1
   H2O + aryl dialkyl phosphate <=> phenol + dialkyl phosphate  (intracellular)
   Genes: MetaCyc_GJMM_596_MONOMER

564. AMINOPARATHION-PHOSPHATASE-RXN
   amino-parathion: C10H16NO3PS + H2O <=> H(+) + diethylthiophosphate + 4-aminophenol  (intracellular)
   Genes: MetaCyc_GJMM_596_MONOMER

565. MNXR23433_i, EC 3.1.8.1
   H2O + parathion-methyl <=> 2 H(+) + dimethylthiophosphate + 4-nitrophenolate  (intracellular)
   Genes: MetaCyc_GJMM_596_MONOMER